GCF_027695885.1 (pascalaldo/bigg_models_data): Alanine and Aspartate Metabolism
Organism: an organism or community that the file does not name
9 reactions and 15 genes.
The model file names no subsystems; reactions are grouped by the subsystem or pathway that their identifiers have in BiGG, VMH, KEGG or MetaCyc, so a group may be only a fragment of its pathway.

1. Alanine racemase, EC 5.1.1.1
   L-Alanine <-> D-Alanine  (cytosol)
   Genes: CLOINNGCF_027695885_00055 or CLOINNGCF_027695885_05115 or CLOINNGCF_027695885_07580

2. L-alanine transaminase, EC 2.6.1.2
   2-Oxoglutarate + L-Alanine <-> L-Glutamate + Pyruvate  (cytosol)
   Genes: CLOINNGCF_027695885_17845 or CLOINNGCF_027695885_18525

3. Aspartate transaminase, EC 2.6.1.1
   2-Oxoglutarate + L-Aspartate <-> L-Glutamate + Oxaloacetate  (cytosol)
   Genes: CLOINNGCF_027695885_09890 or CLOINNGCF_027695885_19475

4. E L-alanine-alpha-keto acid aminotransferase, EC 2.6.1.12
   L-Alanine + Oxaloacetate <-> L-Aspartate + Pyruvate  (cytosol)
   Genes: CLOINNGCF_027695885_21545

5. Asparagine synthase (glutamine-hydrolysing), EC 6.3.5.4
   L-Aspartate + ATP + L-Glutamine + H2O -> AMP + L-Asparagine + L-Glutamate + H+ + Diphosphate  (cytosol)
   Genes: CLOINNGCF_027695885_02905 or CLOINNGCF_027695885_13995 or CLOINNGCF_027695885_19865

6. L-asparaginase, EC 3.5.1.1, 3.5.1.38, 3.5.5.4
   L-Asparagine + H2O -> L-Aspartate + Ammonium  (cytosol)
   Genes: CLOINNGCF_027695885_02905 or CLOINNGCF_027695885_04155

7. Asparagine synthetase, EC 6.3.1.1, 6.3.5.4
   L-Aspartate + ATP + Ammonium -> AMP + L-Asparagine + H+ + Diphosphate  (cytosol)
   Genes: CLOINNGCF_027695885_10505

8. Aspartate racemase, EC 5.1.1.13
   D-Aspartate <-> L-Aspartate  (cytosol)
   Genes: CLOINNGCF_027695885_09020

9. L-aspartase, EC 4.3.1.1
   L-Aspartate -> Fumarate + Ammonium  (cytosol)
   Genes: CLOINNGCF_027695885_19810